AGORA2 Staphylococcus aureus M0536: genome-scale metabolic model of Staphylococcus aureus M0536 (version 2.01)
AGORA2 reconstructs the metabolism of human-associated microbes: drafts from KBase/ModelSEED refined with the DEMETER pipeline (Heinken et al. 2023, PMID 36658342).

The model has 1406 reactions, 1170 metabolites and 823 genes. Metabolites by compartment: cytosol 1005, extracellular space 165.

Subsystems (reactions, genes):
- Transport, extracellular: 189, 145
- Exchange/demand reaction: 182, 111
- Glycerophospholipid metabolism: 161, 23
- Fatty acid synthesis: 124, 11
- Cell wall biosynthesis: 74, 32
- Nucleotide interconversion: 67, 30
- Valine, leucine, and isoleucine metabolism: 33, 26
- Glycolysis/gluconeogenesis: 33, 33
- Ubiquinone and other terpenoid-quinone biosynthesis: 24, 12
- Arginine and proline metabolism: 24, 25
- Folate metabolism: 24, 18
- Pyrimidine synthesis: 23, 15
- Pyruvate metabolism: 22, 26
- Glycine, serine, alanine, and threonine metabolism: 22, 23
- Citric acid cycle: 21, 21
- Pentose phosphate pathway: 20, 19
- Methionine and cysteine metabolism: 19, 20
- Peptide metabolism: 18, 3
- Histidine metabolism: 17, 16
- Vitamin B2 metabolism: 14, 13
- Aminosugar metabolism: 13, 16
- Reactions with no subsystem: 13, 19
- Thiamine metabolism: 12, 9
- Vitamin B12 metabolism: 11, 3
- CoA synthesis: 11, 10
- Purine synthesis: 11, 12
- Phenylalanine metabolism: 11, 11
- Purine catabolism: 10, 9
- Heme synthesis: 10, 10
- Pyrimidine catabolism: 10, 4
- NAD metabolism: 10, 8
- Galactose metabolism: 9, 6
- Tryptophan metabolism: 9, 14
- Fatty acid oxidation: 9, 8
- Lysine metabolism: 8, 8
- Alanine and aspartate metabolism: 8, 8
- Terpenoid backbone biosynthesis: 8, 5
- Drug metabolism: 7, 4
- Glutamate metabolism: 7, 8
- Glyoxylate and dicarboxylate metabolism: 7, 9
- Glutathione metabolism: 6, 4
- Urea cycle: 6, 6
- Cholesterol metabolism: 6, 5
- Fructose and mannose metabolism: 6, 6
- Propanoate metabolism: 5, 7
- Butanoate metabolism: 5, 5
- Squalene and cholesterol synthesis: 5, 5
- Starch and sucrose metabolism: 5, 3
- Unassigned: 5, 4
- Beta-alanine metabolism: 4, 3
- Nucleotide salvage pathway: 4, 4
- Biotin metabolism: 4, 5
- Pentose and glucuronate interconversions: 3, 3
- Tetrahydrobiopterin metabolism: 3, 2
- Naphthalene degradation: 3, 1
- Inositol phosphate metabolism: 3, 1
- Tyrosine metabolism: 3, 4
- ROS detoxification: 3, 8
- Polycyclic aromatic hydrocarbon degradation: 2, 1
- Vitamin B6 metabolism: 2, 3
- Aminobenzoate degradation: 2, 2
- Methane metabolism: 2, 2
- Oxidative phosphorylation: 2, 5
- tRNA Charging: 2, 2
- Nitrogen metabolism: 2, 1
- Sulfur metabolism: 2, 4
- Benzoate degradation: 1, 1
- Miscellaneous: 1, 0
- Selenoamino acid metabolism: 1, 1
- Biosynthesis of siderophore group nonribosomal peptides: 1, 1
- Lipoate metabolism: 1, 2
- Others: 1, 1